A KEGG organism pathway
Organism: Loxodonta africana (African savanna elephant) (Eukaryotes > Animals > Mammals > Proboscidea)
The steps and any description are KEGG's general ones. This genome's genes are matched to them by orthology.

Reaction sequence 1
Step 1: beta-D-Glucose 6-phosphate <=> D-Glucono-1,5-lactone 6-phosphate. beta-D-Glucose 6-phosphate + NADP+ <=> D-Glucono-1,5-lactone 6-phosphate + NADPH + H+ (R02736, EC 1.1.1.363, 1.1.1.49). Catalysed by glucose-6-phosphate 1-dehydrogenase: G6PD (100661777). Alternatively: beta-D-Glucose 6-phosphate + NAD+ <=> D-Glucono-1,5-lactone 6-phosphate + NADH + H+ (R10907, EC 1.1.1.363). Catalysed by glucose-6-phosphate 1-dehydrogenase: G6PD.
Step 2: D-Glucono-1,5-lactone 6-phosphate <=> 6-Phospho-D-gluconate. D-Glucono-1,5-lactone 6-phosphate + H2O <=> 6-Phospho-D-gluconate (R02035, EC 3.1.1.31). Catalysed by 6-phosphogluconolactonase: PGLS (100666750).
Step 3: 6-Phospho-D-gluconate <=> D-Ribulose 5-phosphate. 6-Phospho-D-gluconate + NADP+ <=> D-Ribulose 5-phosphate + CO2 + NADPH + H+ (R01528, EC 1.1.1.44). Catalysed by 6-phosphogluconate dehydrogenase: PGD (100663705). Alternatively: 6-Phospho-D-gluconate + NAD+ <=> D-Ribulose 5-phosphate + CO2 + NADH + H+ (R10221, EC 1.1.1.343). Catalysed by 6-phosphogluconate dehydrogenase: PGD.
Step 4: D-Ribulose 5-phosphate <=> D-Xylulose 5-phosphate (R01529, EC 5.1.3.1). Catalysed by ribulose-phosphate 3-epimerase: RPE (100670970).
Step 5: From the product of step 3: D-Ribulose 5-phosphate <=> D-Ribose 5-phosphate. D-Ribose 5-phosphate <=> D-Ribulose 5-phosphate (R01056, EC 5.3.1.6). Catalysed by ribose 5-phosphate isomerase A: RPIA (100671415).
Step 6: D-Ribose 5-phosphate + D-Xylulose 5-phosphate <=> Sedoheptulose 7-phosphate + D-Glyceraldehyde 3-phosphate. Sedoheptulose 7-phosphate + D-Glyceraldehyde 3-phosphate <=> D-Ribose 5-phosphate + D-Xylulose 5-phosphate (R01641, EC 2.2.1.1). Catalysed by transketolase: TKTL2 (100656150), TKT (100660280), TKTL1 (100668019).
Step 7: Sedoheptulose 7-phosphate + D-Glyceraldehyde 3-phosphate <=> D-Erythrose 4-phosphate + D-Fructose 6-phosphate (R08575, EC 2.2.1.2). Catalysed by transaldolase: TALDO1 (100657121).
Step 8: D-Erythrose 4-phosphate + D-Xylulose 5-phosphate <=> D-Fructose 6-phosphate + D-Glyceraldehyde 3-phosphate. D-Fructose 6-phosphate + D-Glyceraldehyde 3-phosphate <=> D-Erythrose 4-phosphate + D-Xylulose 5-phosphate (R01067, EC 2.2.1.1). Catalysed by transketolase: TKTL2, TKT, TKTL1.
Step 9: D-Fructose 6-phosphate <=> alpha-D-Glucose 6-phosphate. alpha-D-Glucose 6-phosphate <=> D-Fructose 6-phosphate (R13199, EC 5.3.1.9). Catalysed by glucose-6-phosphate isomerase: GPI (100655186).
Step 10: alpha-D-Glucose 6-phosphate <=> beta-D-Glucose 6-phosphate (R02739, EC 5.3.1.9). Catalysed by glucose-6-phosphate isomerase: GPI.

Reaction sequence 2 (genes listed for only part of it)
Step 1: CO2 + D-Ribulose 1,5-bisphosphate <=> 3-Phospho-D-glycerate. Reaction R00024. No gene is listed for this step.
Step 2: 3-Phospho-D-glycerate <=> 3-Phospho-D-glyceroyl phosphate. ATP + 3-Phospho-D-glycerate <=> ADP + 3-Phospho-D-glyceroyl phosphate (R01512, EC 2.7.2.3). Catalysed by phosphoglycerate kinase: PGK1 (100657075), PGK2 (100673913).
Step 3: 3-Phospho-D-glyceroyl phosphate <=> D-Glyceraldehyde 3-phosphate. D-Glyceraldehyde 3-phosphate + Orthophosphate + NAD+ <=> 3-Phospho-D-glyceroyl phosphate + NADH + H+ (R01061, EC 1.2.1.12). Catalysed by glyceraldehyde 3-phosphate dehydrogenase (phosphorylating): GAPDH (100141375), 104845884, 104846724.
Step 4: D-Glyceraldehyde 3-phosphate <=> Glycerone phosphate (R01015, EC 5.3.1.1). Catalysed by triosephosphate isomerase (TIM): TPI1 (100675851).
Step 5: D-Glyceraldehyde 3-phosphate + Glycerone phosphate <=> D-Fructose 1,6-bisphosphate. D-Fructose 1,6-bisphosphate <=> Glycerone phosphate + D-Glyceraldehyde 3-phosphate (R01068, EC 4.1.2.13). Catalysed by fructose-bisphosphate aldolase, class I: ALDOA (100659088), ALDOC (100667421), ALDOB (100669934).
Step 6: D-Fructose 1,6-bisphosphate <=> D-Fructose 6-phosphate. D-Fructose 1,6-bisphosphate + H2O <=> D-Fructose 6-phosphate + Orthophosphate (R00762, EC 3.1.3.11). Catalysed by fructose-1,6-bisphosphatase I: FBP1 (100657235), FBP2 (100676689).
Step 7: D-Fructose 6-phosphate + D-Glyceraldehyde 3-phosphate <=> D-Erythrose 4-phosphate + D-Xylulose 5-phosphate. Reaction R01067 (TKTL2, TKT, TKTL1), as in step 8 of reaction sequence 1.
Step 8: D-Erythrose 4-phosphate + Glycerone phosphate <=> Sedoheptulose 1,7-bisphosphate. Sedoheptulose 1,7-bisphosphate <=> Glycerone phosphate + D-Erythrose 4-phosphate (R01829, EC 4.1.2.13). Catalysed by fructose-bisphosphate aldolase, class I: ALDOA, ALDOC, ALDOB.
Step 9: From the product of step 7: D-Erythrose 4-phosphate + D-Fructose 6-phosphate <=> Sedoheptulose 7-phosphate + D-Glyceraldehyde 3-phosphate. Reaction R08575 (TALDO1), as in step 7 of reaction sequence 1.
Step 10: From the product of step 8: Sedoheptulose 1,7-bisphosphate <=> Sedoheptulose 7-phosphate. Reaction R01845. No gene is listed for this step.
Step 11: Sedoheptulose 7-phosphate + D-Glyceraldehyde 3-phosphate <=> D-Ribose 5-phosphate + D-Xylulose 5-phosphate. Reaction R01641 (TKTL2, TKT, TKTL1), as in step 6 of reaction sequence 1.
Step 12: D-Ribose 5-phosphate <=> D-Ribulose 5-phosphate. Reaction R01056 (RPIA), as in step 5 of reaction sequence 1.
Step 13: From the product of step 11: D-Xylulose 5-phosphate <=> D-Ribulose 5-phosphate. Reaction R01529 (RPE), as in step 4 of reaction sequence 1.
Step 14: D-Ribulose 5-phosphate <=> D-Ribulose 1,5-bisphosphate. Reaction R01523. No gene is listed for this step.

Further reactions
- Acetyl-CoA <=> Malonyl-CoA. ATP + Acetyl-CoA + HCO3- <=> ADP + Orthophosphate + Malonyl-CoA (R00742, EC 6.4.1.2). Catalysed by acetyl-CoA carboxylase / biotin carboxylase 2: ACACB (100657186); acetyl-CoA carboxylase / biotin carboxylase 1: ACACA (100656603).
- 3-Hydroxypropionyl-CoA <=> Propenoyl-CoA. 3-Hydroxypropionyl-CoA <=> Propenoyl-CoA + H2O (R03045, EC 4.2.1.17). Catalysed by enoyl-CoA hydratase: ECHS1 (100655867); enoyl-CoA hydratase / 3-hydroxyacyl-CoA dehydrogenase / 3,2-trans-enoyl-CoA isomerase: EHHADH (100677184); enoyl-CoA hydratase / long-chain 3-hydroxyacyl-CoA dehydrogenase: HADHA (100675857).
- Propanoyl-CoA <=> (S)-Methylmalonyl-CoA. ATP + Propanoyl-CoA + HCO3- <=> ADP + Orthophosphate + (S)-Methylmalonyl-CoA (R01859, EC 6.4.1.3). Catalysed by propionyl-CoA carboxylase alpha subunit: PCCA (100673786); propionyl-CoA carboxylase beta subunit: PCCB (100667917).
- (S)-Methylmalonyl-CoA <=> (R)-Methylmalonyl-CoA. (R)-Methylmalonyl-CoA <=> (S)-Methylmalonyl-CoA (R02765, EC 5.1.99.1). Catalysed by methylmalonyl-CoA/ethylmalonyl-CoA epimerase: MCEE (100654734).
- (R)-Methylmalonyl-CoA <=> Succinyl-CoA (R00833, EC 5.4.99.2). Catalysed by methylmalonyl-CoA mutase: MMUT (100674197).
- Succinate <=> Fumarate. Quinone + Succinate <=> Hydroquinone + Fumarate (R02164, EC 1.3.5.1). Catalysed by succinate dehydrogenase (ubiquinone) flavoprotein subunit: SDHA (100141371); succinate dehydrogenase (ubiquinone) iron-sulfur subunit: SDHB (100141376); succinate dehydrogenase (ubiquinone) cytochrome b560 subunit: SDHC (100672637); succinate dehydrogenase (ubiquinone) membrane anchor subunit: 100655924, SDHD (100668090).
- Fumarate <=> (S)-Malate. (S)-Malate <=> Fumarate + H2O (R01082, EC 4.2.1.2). Catalysed by fumarate hydratase, class II: FH (100667785).
- Crotonoyl-CoA <=> (S)-3-Hydroxybutanoyl-CoA. (S)-3-Hydroxybutanoyl-CoA <=> Crotonoyl-CoA + H2O (R03026, EC 4.2.1.17). Catalysed by enoyl-CoA hydratase: ECHS1; enoyl-CoA hydratase / 3-hydroxyacyl-CoA dehydrogenase / 3,2-trans-enoyl-CoA isomerase: EHHADH; enoyl-CoA hydratase / long-chain 3-hydroxyacyl-CoA dehydrogenase: HADHA.
- (S)-3-Hydroxybutanoyl-CoA <=> Acetoacetyl-CoA. (S)-3-Hydroxybutanoyl-CoA + NAD+ <=> Acetoacetyl-CoA + NADH + H+ (R01975, EC 1.1.1.35). Catalysed by 3-hydroxyacyl-CoA dehydrogenase: HADH (100658675); enoyl-CoA hydratase / 3-hydroxyacyl-CoA dehydrogenase / 3,2-trans-enoyl-CoA isomerase: EHHADH.
- Acetoacetyl-CoA <=> Acetyl-CoA. 2 Acetyl-CoA <=> CoA + Acetoacetyl-CoA (R00238, EC 2.3.1.9). Catalysed by acetyl-CoA C-acetyltransferase: ACAT1 (100660698), ACAT2 (100663457).
- Pyruvate <=> Oxaloacetate. ATP + Pyruvate + HCO3- <=> ADP + Orthophosphate + Oxaloacetate (R00344, EC 6.4.1.1). Catalysed by pyruvate carboxylase: PC (100672755).
- Oxaloacetate <=> (S)-Malate. (S)-Malate + NAD+ <=> Oxaloacetate + NADH + H+ (R00342, EC 1.1.1.37). Catalysed by malate dehydrogenase: MDH1 (100665411); malate dehydrogenase: MDH2 (100654242).
- 2-Oxoglutarate <=> Isocitrate. Isocitrate + NADP+ <=> 2-Oxoglutarate + CO2 + NADPH + H+ (R00267, EC 1.1.1.42). Catalysed by isocitrate dehydrogenase: IDH1 (100141373), IDH2 (100662212).
- Isocitrate <=> cis-Aconitate. Isocitrate <=> cis-Aconitate + H2O (R01900, EC 4.2.1.3). Catalysed by aconitate hydratase: ACO1 (100654682), ACO2 (100656628).
- cis-Aconitate <=> Citrate. Citrate <=> cis-Aconitate + H2O (R01325, EC 4.2.1.3). Catalysed by aconitate hydratase: ACO1, ACO2.
- Citrate <=> Acetyl-CoA. ATP + Citrate + CoA <=> ADP + Orthophosphate + Acetyl-CoA + Oxaloacetate (R00352, EC 2.3.3.8). Catalysed by ATP citrate (pro-S)-lyase: ACLY (100667233).
- (2S)-Ethylmalonyl-CoA <=> (2R)-Ethylmalonyl-CoA (R09979, EC 5.1.99.1). Catalysed by methylmalonyl-CoA/ethylmalonyl-CoA epimerase: MCEE.
- Oxaloacetate + Acetyl-CoA <=> Citrate. Citrate + CoA <=> Acetyl-CoA + H2O + Oxaloacetate (R00351, EC 2.3.3.1). Catalysed by citrate synthase: CS (100141374).
- Isocitrate <=> Oxalosuccinate. Isocitrate + NADP+ <=> Oxalosuccinate + NADPH + H+ (R01899, EC 1.1.1.42). Catalysed by isocitrate dehydrogenase: IDH1, IDH2.
- Oxalosuccinate <=> 2-Oxoglutarate. Oxalosuccinate <=> 2-Oxoglutarate + CO2 (R00268, EC 1.1.1.42). Catalysed by isocitrate dehydrogenase: IDH1, IDH2.
- 2-Oxoglutarate <=> L-Glutamate. L-Glutamate + NADP+ + H2O <=> 2-Oxoglutarate + Ammonia + NADPH + H+ (R00248, EC 1.4.1.3). Catalysed by glutamate dehydrogenase (NAD(P)+): GLUD1 (100668104).
- Glutaryl-CoA <=> Crotonoyl-CoA. Glutaryl-CoA + Electron-transferring flavoprotein <=> Crotonoyl-CoA + Reduced electron-transferring flavoprotein + CO2 (R02488, EC 1.3.8.6). Catalysed by glutaryl-CoA dehydrogenase: GCDH (100656598).
- L-2-Aminoadipate <=> 2-Oxoadipate. L-2-Aminoadipate + 2-Oxoglutarate <=> 2-Oxoadipate + L-Glutamate (R01939, EC 2.6.1.39). Catalysed by kynurenine/2-aminoadipate aminotransferase: AADAT (100653952).
- Glycine <=> L-Serine. 5,10-Methylenetetrahydrofolate + Glycine + H2O <=> Tetrahydrofolate + L-Serine (R00945, EC 2.1.2.1). Catalysed by glycine hydroxymethyltransferase: SHMT1 (100670374), SHMT2 (100676104).
- L-Serine <=> Hydroxypyruvate. L-Serine + Glyoxylate <=> Hydroxypyruvate + Glycine (R00588, EC 2.6.1.45). Catalysed by alanine-glyoxylate transaminase / serine-glyoxylate transaminase / serine-pyruvate transaminase: AGXT (100663089).
- Hydroxypyruvate <=> D-Glycerate. D-Glycerate + NAD+ <=> Hydroxypyruvate + NADH + H+ (R01388, EC 1.1.1.81). Catalysed by glyoxylate/hydroxypyruvate reductase: GRHPR (100653729).
- D-Glycerate <=> 2-Phospho-D-glycerate. D-Glycerate + ATP <=> 2-Phospho-D-glycerate + ADP (R08572, EC 2.7.1.165). Catalysed by glycerate 2-kinase: GLYCTK (100661821).
- 2-Phospho-D-glycerate <=> Phosphoenolpyruvate. 2-Phospho-D-glycerate <=> Phosphoenolpyruvate + H2O (R00658, EC 4.2.1.11). Catalysed by enolase 1/2/3: ENO3 (100654441), ENO1 (100668262), ENO2 (100676421).
- 5-Carboxy-2-pentenoyl-CoA <=> (3S)-3-Hydroxyadipyl-CoA. 5-Carboxy-2-pentenoyl-CoA + H2O <=> (3S)-3-Hydroxyadipyl-CoA (R06942, EC 4.2.1.17). Catalysed by enoyl-CoA hydratase: ECHS1; enoyl-CoA hydratase / 3-hydroxyacyl-CoA dehydrogenase / 3,2-trans-enoyl-CoA isomerase: EHHADH; enoyl-CoA hydratase / long-chain 3-hydroxyacyl-CoA dehydrogenase: HADHA.
- (3S)-3-Hydroxyadipyl-CoA <=> 3-Oxoadipyl-CoA. (3S)-3-Hydroxyadipyl-CoA + NAD+ <=> 3-Oxoadipyl-CoA + NADH + H+ (R06941, EC 1.1.1.35). Catalysed by 3-hydroxyacyl-CoA dehydrogenase: HADH; enoyl-CoA hydratase / 3-hydroxyacyl-CoA dehydrogenase / 3,2-trans-enoyl-CoA isomerase: EHHADH.
- Oxaloacetate <=> L-Aspartate. L-Aspartate + 2-Oxoglutarate <=> Oxaloacetate + L-Glutamate (R00355, EC 2.6.1.1). Catalysed by aspartate aminotransferase, cytoplasmic: GOT1 (100666637), GOT1L1 (100674813); aspartate aminotransferase, mitochondrial: GOT2 (100662129).
- Pyruvate <=> L-Alanine. L-Alanine + 2-Oxoglutarate <=> Pyruvate + L-Glutamate (R00258, EC 2.6.1.2). Catalysed by alanine transaminase: GPT (100664054), GPT2 (100668654).
- Acetate <=> Acetyl-CoA. ATP + Acetate + CoA <=> AMP + Diphosphate + Acetyl-CoA (R00235, EC 6.2.1.1). Catalysed by acetyl-CoA synthetase: ACSS2 (100666460), ACSS1 (100671469).
- Formate + Tetrahydrofolate <=> 10-Formyltetrahydrofolate. Tetrahydrofolate + Formate + ATP <=> ADP + Orthophosphate + 10-Formyltetrahydrofolate (R00943, EC 6.3.4.3). Catalysed by methylenetetrahydrofolate dehydrogenase (NADP+) / methenyltetrahydrofolate cyclohydrolase / formyltetrahydrofolate synthetase: MTHFD1 (100661814).
- 10-Formyltetrahydrofolate <=> 5,10-Methenyltetrahydrofolate. 5,10-Methenyltetrahydrofolate + H2O <=> 10-Formyltetrahydrofolate + H+ (R01655, EC 3.5.4.9). Catalysed by methylenetetrahydrofolate dehydrogenase (NADP+) / methenyltetrahydrofolate cyclohydrolase / formyltetrahydrofolate synthetase: MTHFD1.
- 5,10-Methenyltetrahydrofolate <=> 5,10-Methylenetetrahydrofolate. 5,10-Methylenetetrahydrofolate + NADP+ <=> 5,10-Methenyltetrahydrofolate + NADPH (R01220, EC 1.5.1.5). Catalysed by methylenetetrahydrofolate dehydrogenase (NADP+) / methenyltetrahydrofolate cyclohydrolase / formyltetrahydrofolate synthetase: MTHFD1.
- (2R)-3-Sulfolactate <=> 3-Sulfopyruvate. (2R)-3-Sulfolactate + NAD+ <=> 3-Sulfopyruvate + NADH + H+ (R07136, EC 1.1.1.37). Catalysed by malate dehydrogenase: MDH1; malate dehydrogenase: MDH2.
- 3-Oxopropanoate <=> Acetyl-CoA. 3-Oxopropanoate + CoA + NAD+ <=> Acetyl-CoA + CO2 + NADH + H+ (R00705, EC 1.2.1.18, 1.2.1.27). Catalysed by malonate-semialdehyde dehydrogenase (acetylating) / methylmalonate-semialdehyde dehydrogenase: ALDH6A1 (100672226).
- 3-Oxopropanoate <=> Acetyl-CoA. 3-Oxopropanoate + CoA + NADP+ <=> Acetyl-CoA + CO2 + NADPH + H+ (R00706, EC 1.2.1.18). Catalysed by malonate-semialdehyde dehydrogenase (acetylating) / methylmalonate-semialdehyde dehydrogenase: ALDH6A1.
- Glycerone <=> Glycerone phosphate. ATP + Glycerone <=> ADP + Glycerone phosphate (R01011, EC 2.7.1.29). Catalysed by triose/dihydroxyacetone kinase / FAD-AMP lyase (cyclizing): TKFC (100655773).
- D-Fructose 6-phosphate <=> D-Fructose 1,6-bisphosphate. ATP + D-Fructose 6-phosphate <=> ADP + D-Fructose 1,6-bisphosphate (R00756, EC 2.7.1.11). Catalysed by 6-phosphofructokinase 1: PFKL (100660422), PFKP (100661148), PFKM (100676111).
- (S)-Malate <=> Pyruvate + CO2. (S)-Malate + NADP+ <=> Pyruvate + CO2 + NADPH + H+ (R00216, EC 1.1.1.40). Catalysed by malate dehydrogenase (oxaloacetate-decarboxylating)(NADP+): ME1 (100658351), ME3 (100674466).
- Sulfate <=> Adenylyl sulfate. ATP + Sulfate <=> Diphosphate + Adenylyl sulfate (R00529, EC 2.7.7.4). Catalysed by 3'-phosphoadenosine 5'-phosphosulfate synthase: PAPSS2 (100659704), PAPSS1 (100666171).
- Adenylyl sulfate <=> 3'-Phosphoadenylyl sulfate. ATP + Adenylyl sulfate <=> ADP + 3'-Phosphoadenylyl sulfate (R00509, EC 2.7.1.25). Catalysed by 3'-phosphoadenosine 5'-phosphosulfate synthase: PAPSS2, PAPSS1.
- Acetaldehyde <=> Acetate. Acetaldehyde + NAD+ + H2O <=> Acetate + NADH + H+ (R00710, EC 1.2.1.3). Catalysed by aldehyde dehydrogenase (NAD+): ALDH2 (100657192), ALDH16A1 (100657230), ALDH3A2 (100657295), ALDH1B1 (100674891); aldehyde dehydrogenase family 9 member A1: ALDH9A1 (100654610); aldehyde dehydrogenase family 7 member A1: ALDH7A1 (100656260).
- Acetaldehyde <=> Acetate. Acetaldehyde + NADP+ + H2O <=> Acetate + NADPH + H+ (R00711, EC 1.2.1.5). Catalysed by aldehyde dehydrogenase (NAD(P)+): 100657867, ALDH3B1 (100667345), 100667915.
- Ethylene oxide <=> Ethylene glycol. Ethylene oxide + H2O <=> Ethylene glycol (R05842, EC 3.3.2.10). Catalysed by soluble epoxide hydrolase / lipid-phosphate phosphatase: EPHX2 (100658579).
- Glycolate <=> Glyoxylate. Glycolate + NADP+ <=> Glyoxylate + NADPH + H+ (R00465, EC 1.1.1.79). Catalysed by glyoxylate/hydroxypyruvate reductase: GRHPR.
- Glycolate <=> Glyoxylate. Glycolate + Oxygen <=> Glyoxylate + Hydrogen peroxide (R00475, EC 1.1.3.15). Catalysed by (S)-2-hydroxy-acid oxidase: HAO2 (100664365), HAO1 (100676043).
- Succinate <=> Succinyl-CoA. ITP + Succinate + CoA <=> IDP + Orthophosphate + Succinyl-CoA (R00727, EC 6.2.1.4). Catalysed by succinyl-CoA synthetase alpha subunit: SUCLG1 (100676835); succinyl-CoA synthetase beta subunit: SUCLG2 (100666072), SUCLA2 (100672911).
- Fumarate + Acetoacetate <=> 4-Fumarylacetoacetate. Acetoacetate + Fumarate <=> 4-Fumarylacetoacetate + H2O (R01364, EC 3.7.1.2). Catalysed by fumarylacetoacetase: FAH (100677367).
- Pyruvate <=> Phosphoenolpyruvate. ATP + Pyruvate <=> ADP + Phosphoenolpyruvate (R00200, EC 2.7.1.40). Catalysed by pyruvate kinase: PKM (100676056).
- Pyruvate <=> Acetyl-CoA. Pyruvate + CoA + NAD+ <=> Acetyl-CoA + CO2 + NADH + H+ (R00209, EC 1.2.1.104). Catalysed by pyruvate dehydrogenase E1 component subunit alpha: PDHA2 (100653931), PDHA1 (100660992); pyruvate dehydrogenase E1 component subunit beta: PDHB (100654022); dihydrolipoyl dehydrogenase: DLD (100675555); pyruvate dehydrogenase E2 component (dihydrolipoyllysine-residue acetyltransferase): DLAT (100667237).
- Succinate semialdehyde <=> Succinate. Succinate semialdehyde + NAD+ + H2O <=> Succinate + NADH + H+ (R00713, EC 1.2.1.24). Catalysed by succinate-semialdehyde dehydrogenase: ALDH5A1 (100665909).
- Oxaloacetate <=> Phosphoenolpyruvate. GTP + Oxaloacetate <=> GDP + Phosphoenolpyruvate + CO2 (R00431, EC 4.1.1.32). Catalysed by phosphoenolpyruvate carboxykinase (GTP): PCK2 (100676836), PCK1 (100677220).
- Oxaloacetate <=> Phosphoenolpyruvate. ITP + Oxaloacetate <=> IDP + Phosphoenolpyruvate + CO2 (R00726, EC 4.1.1.32). Catalysed by phosphoenolpyruvate carboxykinase (GTP): PCK2, PCK1.
- L-Glutamate <=> 2-Oxoglutarate. L-Glutamate + NAD+ + H2O <=> 2-Oxoglutarate + Ammonia + NADH + H+ (R00243, EC 1.4.1.3). Catalysed by glutamate dehydrogenase (NAD(P)+): GLUD1.
- 2-Oxoglutarate <=> Succinyl-CoA. 2-Oxoglutarate + CoA + NAD+ <=> Succinyl-CoA + CO2 + NADH + H+ (R08549, EC 1.2.1.105). Catalysed by 2-oxoglutarate dehydrogenase E1 component: OGDH (100659369), OGDHL (100672607); dihydrolipoyl dehydrogenase: DLD; 2-oxoglutarate dehydrogenase E2 component (dihydrolipoamide succinyltransferase): DLST (100674319).
- L-Glutamate <=> 4-Aminobutanoate. L-Glutamate <=> 4-Aminobutanoate + CO2 (R00261, EC 4.1.1.15). Catalysed by glutamate decarboxylase: 100662733, GAD1 (100666234), GAD2 (100667678).
- 4-Aminobutanoate <=> Succinate semialdehyde. 4-Aminobutanoate + 2-Oxoglutarate <=> Succinate semialdehyde + L-Glutamate (R01648, EC 2.6.1.19). Catalysed by 4-aminobutyrate aminotransferase / (S)-3-amino-2-methylpropionate transaminase: ABAT (100666671).
- L-Glutamate <=> L-Glutamyl-tRNA(Glu). tRNA(Glu) + L-Glutamate + ATP <=> L-Glutamyl-tRNA(Glu) + Diphosphate + AMP (R05578, EC 6.1.1.17). Catalysed by glutamyl-tRNA synthetase: EARS2 (100671213); bifunctional glutamyl/prolyl-tRNA synthetase: EPRS1 (100657292).
- 5-Aminolevulinate <=> Porphobilinogen. 2 5-Aminolevulinate <=> Porphobilinogen + 2 H2O (R00036, EC 4.2.1.24). Catalysed by porphobilinogen synthase: ALAD (100658664).
- Porphobilinogen <=> Hydroxymethylbilane. 4 Porphobilinogen + H2O <=> Hydroxymethylbilane + 4 Ammonia (R00084, EC 2.5.1.61). Catalysed by hydroxymethylbilane synthase: HMBS (100656997).
- Hydroxymethylbilane <=> Uroporphyrinogen III. Hydroxymethylbilane <=> Uroporphyrinogen III + H2O (R03165, EC 4.2.1.75). Catalysed by uroporphyrinogen-III synthase: UROS (100674375).
- Isocitrate <=> 2-Oxoglutarate. Isocitrate + NAD+ <=> 2-Oxoglutarate + CO2 + NADH + H+ (R00709, EC 1.1.1.41). Catalysed by isocitrate dehydrogenase (NAD+): IDH3G (100654370), IDH3A (100660691), IDH3B (100675574), 111751222.
- 3-Phospho-D-glycerate <=> 3-Phosphonooxypyruvate. 3-Phospho-D-glycerate + NAD+ <=> 3-Phosphonooxypyruvate + NADH + H+ (R01513, EC 1.1.1.95). Catalysed by D-3-phosphoglycerate dehydrogenase / 2-oxoglutarate reductase: PHGDH (100664934).
- D-Ribose 5-phosphate <=> 5-Phospho-alpha-D-ribose 1-diphosphate. ATP + D-Ribose 5-phosphate <=> AMP + 5-Phospho-alpha-D-ribose 1-diphosphate (R01049, EC 2.7.6.1). Catalysed by ribose-phosphate pyrophosphokinase: PRPS1L1 (100663682), PRPS2 (100669208), PRPS1 (100672450).
- L-Pipecolate <=> (S)-2,3,4,5-Tetrahydropyridine-2-carboxylate. L-Pipecolate + Oxygen <=> (S)-2,3,4,5-Tetrahydropyridine-2-carboxylate + Hydrogen peroxide (R02204, EC 1.5.3.7). Catalysed by sarcosine oxidase / L-pipecolate oxidase: PIPOX (100673983).
- L-2-Aminoadipate 6-semialdehyde <=> L-2-Aminoadipate. L-2-Aminoadipate 6-semialdehyde + NAD+ + H2O <=> L-2-Aminoadipate + NADH + H+ (R03102, EC 1.2.1.31). Catalysed by aldehyde dehydrogenase family 7 member A1: ALDH7A1.
- L-2-Aminoadipate 6-semialdehyde <=> L-2-Aminoadipate. L-2-Aminoadipate 6-semialdehyde + NADP+ + H2O <=> L-2-Aminoadipate + NADPH + H+ (R03103, EC 1.2.1.31). Catalysed by aldehyde dehydrogenase family 7 member A1: ALDH7A1.
- L-Serine <=> 5,10-Methylenetetrahydromethanopterin. L-Serine + 5,6,7,8-Tetrahydromethanopterin <=> 5,10-Methylenetetrahydromethanopterin + Glycine + H2O (R09099, EC 2.1.2.1). Catalysed by glycine hydroxymethyltransferase: SHMT1, SHMT2.
- 2-Phospho-D-glycerate <=> 3-Phospho-D-glycerate (R01518, EC 5.4.2.11). Catalysed by 2,3-bisphosphoglycerate-dependent phosphoglycerate mutase: PGAM2 (100657095), PGAM1 (100672423); bisphosphoglycerate/phosphoglycerate mutase: BPGM (100673907).
- alpha-D-Glucose 6-phosphate <=> beta-D-Fructose 6-phosphate (R02740, EC 5.3.1.9). Catalysed by glucose-6-phosphate isomerase: GPI.
- Homogentisate <=> 4-Maleylacetoacetate. Homogentisate + Oxygen <=> 4-Maleylacetoacetate (R02519, EC 1.13.11.5). Catalysed by homogentisate 1,2-dioxygenase: HGD (100658305).
- 4-Maleylacetoacetate <=> 4-Fumarylacetoacetate (R03181, EC 5.2.1.2). Catalysed by maleylacetoacetate isomerase: GSTZ1 (100655538).
- 3-Fumarylpyruvate <=> Fumarate + Pyruvate. 3-Fumarylpyruvate + H2O <=> Fumarate + Pyruvate (R01085, EC 3.7.1.5). Catalysed by acylpyruvate hydrolase: FAHD1 (100672838).
- Gentisate aldehyde <=> 2,5-Dihydroxybenzoate. 2,5-Dihydroxybenzoate + Hydrogen peroxide <=> Gentisate aldehyde + Oxygen + H2O (R02657, EC 1.2.3.1). Catalysed by aldehyde oxidase: 100662726, 100665003, 100665288, AOX1 (100665571).
- S-(Hydroxymethyl)glutathione <=> S-Formylglutathione. S-(Hydroxymethyl)glutathione + NAD+ <=> S-Formylglutathione + NADH + H+ (R06983, EC 1.1.1.284). Catalysed by S-(hydroxymethyl)glutathione dehydrogenase / alcohol dehydrogenase: 100670136.
- S-Formylglutathione <=> Formate. S-Formylglutathione + H2O <=> Formate + Glutathione (R00527, EC 3.1.2.12). Catalysed by S-formylglutathione hydrolase: ESD (100667226).
- 5-Methyltetrahydrofolate <=> 5,10-Methylenetetrahydrofolate. 5-Methyltetrahydrofolate + NADP+ <=> 5,10-Methylenetetrahydrofolate + NADPH + H+ (R01224, EC 1.5.1.53). Catalysed by methylenetetrahydrofolate reductase (NADPH): MTHFR (100661160).
- D-Gluconic acid <=> 6-Phospho-D-gluconate. ATP + D-Gluconic acid <=> ADP + 6-Phospho-D-gluconate (R01737, EC 2.7.1.12). Catalysed by gluconokinase: IDNK (100654680).
- Xanthine <=> Urate. Xanthine + NAD+ + H2O <=> Urate + NADH + H+ (R02103, EC 1.17.1.4). Catalysed by xanthine dehydrogenase/oxidase: XDH (100672640).
- Urate <=> 5-Hydroxyisourate. Urate + Oxygen + H2O <=> 5-Hydroxyisourate + Hydrogen peroxide (R02106, EC 1.7.3.3). Catalysed by urate oxidase: 100668450.
- Allantoate <=> (S)-Ureidoglycolate + Urea. Allantoate + H2O <=> (S)-Ureidoglycolate + Urea (R02422, EC 3.5.3.4). Catalysed by allantoicase: ALLC (100655735).
- Ammonia <=> L-Glutamine. ATP + L-Glutamate + Ammonia <=> ADP + Orthophosphate + L-Glutamine (R00253, EC 6.3.1.2). Catalysed by glutamine synthetase: GLUL (100673871).
- 1,3,7-Trimethyluric acid <=> 3,6,8-Trimethylallantoin. 1,3,7-Trimethyluric acid + Oxygen + 2 H2O <=> 3,6,8-Trimethylallantoin + CO2 + Hydrogen peroxide (R07981, EC 1.7.3.3). Catalysed by urate oxidase: 100668450.
- 3'-Phosphoadenylyl sulfate <=> Adenylyl sulfate. 3'-Phosphoadenylyl sulfate + H2O <=> Adenylyl sulfate + Orthophosphate (R00508, EC 3.1.3.7). Catalysed by 3'(2'), 5'-bisphosphate nucleotidase: BPNT1 (100657577); Golgi-resident PAP phosphatase: BPNT2 (100677588).
- Sulfite <=> Sulfate. Sulfite + Oxygen + H2O <=> Sulfate + Hydrogen peroxide (R00533, EC 1.8.3.1). Catalysed by sulfite oxidase: SUOX (100654663).
- Hydrogen sulfide <=> S-Sulfanylglutathione. Hydrogen sulfide + Glutathione + Quinone <=> S-Sulfanylglutathione + Hydroquinone (R11929, EC 1.8.5.8). Catalysed by eukaryotic sulfide quinone oxidoreductase: SQOR (100659861).
- S-Sulfanylglutathione <=> Sulfite. S-Sulfanylglutathione + Oxygen + H2O <=> Glutathione + Sulfite (R08678, EC 1.13.11.18). Catalysed by sulfur dioxygenase: ETHE1 (100654574).
- Methanethiol <=> Hydrogen sulfide. Methanethiol + Oxygen + H2O <=> Hydrogen sulfide + Formaldehyde + Hydrogen peroxide (R01851, EC 1.8.3.4). Catalysed by methanethiol oxidase: SELENBP1 (100674148).
- Thiosulfate <=> Sulfite. Thiosulfate + Cyanide ion <=> Sulfite + Thiocyanate (R01931, EC 2.8.1.1). Catalysed by thiosulfate/3-mercaptopyruvate sulfurtransferase: MPST (100669990), TST (100670934).
- Carbamoyl phosphate <=> Ammonia + CO2. 2 ATP + Ammonia + CO2 + H2O <=> 2 ADP + Orthophosphate + Carbamoyl phosphate (R00149, EC 6.3.4.16). Catalysed by carbamoyl-phosphate synthase (ammonia): CPS1 (100669826).
- D-Glucose 1-phosphate <=> UDP-glucose. UTP + D-Glucose 1-phosphate <=> Diphosphate + UDP-glucose (R00289, EC 2.7.7.9). Catalysed by UTP--glucose-1-phosphate uridylyltransferase: UGP2 (100659640).
- UDP-glucose <=> UDP-glucuronate. UDP-glucose + H2O + 2 NAD+ <=> UDP-glucuronate + 2 NADH + 2 H+ (R00286, EC 1.1.1.22). Catalysed by UDPglucose 6-dehydrogenase: UGDH (100659822).
- O-Phospho-L-serine <=> L-Serine. O-Phospho-L-serine + H2O <=> L-Serine + Orthophosphate (R00582, EC 3.1.3.3). Catalysed by phosphoserine phosphatase: PSPH (100668752).
- Ethanol <=> Acetaldehyde. Ethanol + NADP+ <=> Acetaldehyde + NADPH + H+ (R00746, EC 1.1.1.2). Catalysed by alcohol dehydrogenase (NADP+): 100674073, AKR1A1 (100674353).
- Ethanol <=> Acetaldehyde. Ethanol + NAD+ <=> Acetaldehyde + NADH + H+ (R00754, EC 1.1.1.1). Catalysed by S-(hydroxymethyl)glutathione dehydrogenase / alcohol dehydrogenase: 100670136.
- D-Fructose <=> D-Fructose 1-phosphate. ATP + D-Fructose <=> ADP + D-Fructose 1-phosphate (R00866, EC 2.7.1.3). Catalysed by ketohexokinase: KHK (100654223).
- D-Fructose 1-phosphate <=> Glycerone phosphate. D-Fructose 1-phosphate <=> Glycerone phosphate + D-Glyceraldehyde (R02568, EC 4.1.2.13). Catalysed by fructose-bisphosphate aldolase, class I: ALDOA, ALDOC, ALDOB.
- alpha-D-Glucose <=> beta-D-Glucose (R01602, EC 5.1.3.3). Catalysed by aldose 1-epimerase: GALM (100655756).
- D-Glucono-1,5-lactone <=> D-Gluconic acid. D-Glucono-1,5-lactone + H2O <=> D-Gluconic acid (R01519, EC 3.1.1.17). Catalysed by gluconolactonase: RGN (100666857), 100667090.
- beta-D-Glucose <=> beta-D-Glucose 6-phosphate. ATP + beta-D-Glucose <=> ADP + beta-D-Glucose 6-phosphate (R01600, EC 2.7.1.1, 2.7.1.2). Catalysed by hexokinase: HK2 (100660114), HK3 (100661681), HK1 (100669094), HKDC1 (100677445); glucokinase: GCK (100658238).
- beta-D-Glucose <=> beta-D-Glucose 6-phosphate. beta-D-Glucose + ADP <=> beta-D-Glucose 6-phosphate + AMP (R09086, EC 2.7.1.147). Catalysed by ADP-dependent glucokinase: ADPGK (100662497).
- alpha-D-Glucose <=> alpha-D-Glucose 6-phosphate. ATP + alpha-D-Glucose <=> ADP + alpha-D-Glucose 6-phosphate (R01786, EC 2.7.1.1, 2.7.1.2). Catalysed by hexokinase: HK2, HK3, HK1, HKDC1; glucokinase: GCK.
- alpha-D-Glucose <=> alpha-D-Glucose 6-phosphate. alpha-D-Glucose + ADP <=> alpha-D-Glucose 6-phosphate + AMP (R09085, EC 2.7.1.147). Catalysed by ADP-dependent glucokinase: ADPGK.
- D-Glucose 1-phosphate <=> alpha-D-Glucose 6-phosphate (R00959, EC 5.4.2.2). Catalysed by phosphoglucomutase: PGM1 (100667216); phosphoglucomutase / phosphopentomutase: PGM2 (100671091).
- Butanoyl-CoA <=> Crotonoyl-CoA. Butanoyl-CoA + FAD <=> FADH2 + Crotonoyl-CoA (R01175, EC 1.3.8.1). Catalysed by butyryl-CoA dehydrogenase: ACADS (100669421).
- Benzoyl phosphate <=> Benzoate. Benzoyl phosphate + H2O <=> Benzoate + Orthophosphate (R01421, EC 3.6.1.7). Catalysed by acylphosphatase: ACYP1 (100674227), ACYP2 (100674262).
- Pyridoxal <=> 4-Pyridoxate. Pyridoxal + Oxygen + H2O <=> 4-Pyridoxate + Hydrogen peroxide (R01709, EC 1.2.3.1). Catalysed by aldehyde oxidase: 100662726, 100665003, 100665288, AOX1.
- Pyridoxamine <=> Pyridoxal. Pyridoxamine + H2O + Oxygen <=> Pyridoxal + Ammonia + Hydrogen peroxide (R01710, EC 1.4.3.5). Catalysed by pyridoxamine 5'-phosphate oxidase: PNPO (100675391).
- Pyridoxine <=> Pyridoxal. Pyridoxine + Oxygen <=> Pyridoxal + Hydrogen peroxide (R01711, EC 1.4.3.5). Catalysed by pyridoxamine 5'-phosphate oxidase: PNPO.
- L-Threonine <=> Glycine. L-Threonine <=> Glycine + Acetaldehyde (R00751, EC 4.1.2.48). Catalysed by threonine aldolase: 100663445.
- (S)-Lactate <=> Pyruvate. (S)-Lactate + NAD+ <=> Pyruvate + NADH + H+ (R00703, EC 1.1.1.27). Catalysed by L-lactate dehydrogenase: LDHB (100658459), LDHAL6A (100658577), 100667269, LDHC (100667968), 100668729.
- epsilon-Caprolactone <=> 6-Hydroxyhexanoic acid. epsilon-Caprolactone + H2O <=> 6-Hydroxyhexanoic acid (R03751, EC 3.1.1.17). Catalysed by gluconolactonase: RGN, 100667090.
- 6-Hydroxyhexanoic acid <=> Adipate semialdehyde. 6-Hydroxyhexanoic acid + NADP+ <=> Adipate semialdehyde + NADPH + H+ (R05231, EC 1.1.1.2). Catalysed by alcohol dehydrogenase (NADP+): 100674073, AKR1A1.
- 3-Hydroxy-3-(4-methylpent-3-en-1-yl)glutaryl-CoA <=> 7-Methyl-3-oxo-6-octenoyl-CoA. 3-Hydroxy-3-(4-methylpent-3-en-1-yl)glutaryl-CoA <=> 7-Methyl-3-oxo-6-octenoyl-CoA + Acetate (R08090, EC 4.1.3.4). Catalysed by hydroxymethylglutaryl-CoA lyase: HMGCLL1 (100666978), HMGCL (100667236).
- 3-Hydroxy-5-methylhex-4-enoyl-CoA <=> 5-Methyl-3-oxo-4-hexenoyl-CoA. 3-Hydroxy-5-methylhex-4-enoyl-CoA + NAD+ <=> 5-Methyl-3-oxo-4-hexenoyl-CoA + NADH + H+ (R08094, EC 1.1.1.35). Catalysed by 3-hydroxyacyl-CoA dehydrogenase: HADH.
- O-Phospho-L-serine <=> 3-Phosphonooxypyruvate. O-Phospho-L-serine + 2-Oxoglutarate <=> 3-Phosphonooxypyruvate + L-Glutamate (R04173, EC 2.6.1.52). Catalysed by phosphoserine aminotransferase: PSAT1 (100677627).
- Chloroacetaldehyde <=> Chloroacetic acid. Chloroacetaldehyde + NAD+ + H2O <=> Chloroacetic acid + NADH + H+ (R05286, EC 1.2.1.3). Catalysed by aldehyde dehydrogenase (NAD+): ALDH2, ALDH16A1, ALDH3A2, ALDH1B1.
- trans-3-Chloro-2-propene-1-ol <=> trans-3-Chloroallyl aldehyde. trans-3-Chloro-2-propene-1-ol + NAD+ <=> trans-3-Chloroallyl aldehyde + NADH + H+ (R05233, EC 1.1.1.1). Catalysed by S-(hydroxymethyl)glutathione dehydrogenase / alcohol dehydrogenase: 100670136.
- trans-3-Chloroallyl aldehyde <=> trans-3-Chloroacrylic acid. trans-3-Chloroallyl aldehyde + H2O <=> trans-3-Chloroacrylic acid + 2 H+ (R05237, EC 1.2.1.3). Catalysed by aldehyde dehydrogenase (NAD+): ALDH2, ALDH16A1, ALDH3A2, ALDH1B1.
- cis-3-Chloro-2-propene-1-ol <=> cis-3-Chloroallyl aldehyde. cis-3-Chloro-2-propene-1-ol + NAD+ <=> cis-3-Chloroallyl aldehyde + NADH + H+ (R05234, EC 1.1.1.1). Catalysed by S-(hydroxymethyl)glutathione dehydrogenase / alcohol dehydrogenase: 100670136.
- cis-3-Chloroallyl aldehyde <=> cis-3-Chloroacrylic acid. cis-3-Chloroallyl aldehyde + H2O <=> cis-3-Chloroacrylic acid + 2 H+ (R05238, EC 1.2.1.3). Catalysed by aldehyde dehydrogenase (NAD+): ALDH2, ALDH16A1, ALDH3A2, ALDH1B1.
- Phenylacetaldehyde <=> Phenylacetic acid. Phenylacetaldehyde + NAD+ + H2O <=> Phenylacetic acid + NADH + H+ (R02536, EC 1.2.1.5). Catalysed by aldehyde dehydrogenase (NAD(P)+): 100657867, ALDH3B1, 100667915.
- Phenylacetaldehyde <=> Phenylacetic acid. Phenylacetaldehyde + NADP+ + H2O <=> Phenylacetic acid + NADPH + H+ (R02537, EC 1.2.1.5). Catalysed by aldehyde dehydrogenase (NAD(P)+): 100657867, ALDH3B1, 100667915.
- 1-Hydroxymethylnaphthalene <=> 1-Naphthaldehyde. 1-Hydroxymethylnaphthalene + NAD+ <=> 1-Naphthaldehyde + NADH + H+ (R06917, EC 1.1.1.1). Catalysed by S-(hydroxymethyl)glutathione dehydrogenase / alcohol dehydrogenase: 100670136.
- (2-Naphthyl)methanol <=> 2-Naphthaldehyde. (2-Naphthyl)methanol + NAD+ <=> 2-Naphthaldehyde + NADH + H+ (R06927, EC 1.1.1.1). Catalysed by S-(hydroxymethyl)glutathione dehydrogenase / alcohol dehydrogenase: 100670136.
- L-Fuconate <=> 2-Dehydro-3-deoxy-L-fuconate. L-Fuconate <=> 2-Dehydro-3-deoxy-L-fuconate + H2O (R03688, EC 4.2.1.68). Catalysed by L-fuconate dehydratase: ENOSF1 (100662925).

Other genes on the map
- AMACR (100661421): alpha-methylacyl-CoA racemase [K01796; EC 5.1.99.4]
- FUOM (100670933): L-fucose mutarotase [K02431; EC 5.1.3.29]
- PDHX (100660107): dihydrolipoamide dehydrogenase-binding protein of pyruvate dehydrogenase complex [K13997]

Name of this pathway: Microbial metabolism in diverse environments - Loxodonta africana (African savanna elephant)
KEGG pathway lav01120
Class: Pathway map

Modules complete in this genome
- Pentose phosphate pathway (Pentose phosphate cycle) (M00004)
- Pentose phosphate pathway, oxidative phase, glucose-6P => ribulose-5P (M00006)
- Pentose phosphate pathway, non-oxidative phase, fructose-6P => ribose-5P (M00007)
